One subsystem of Model Exported from COBRA Toolbox (emilpaulitz/PCM), a genome-scale metabolic model of an organism or community that the file does not name: 3 reactions and 10 genes.

1. tetrahydrogeranylgeranyl-diphosphate:NADP+ oxidoreductase, EC 1.3.1.-
   NADPH + H+, proton + Dihydrogeranylgeranyl diphosphate => NADP+ + Tetrahydrogeranylgeranyl diphosphate  (chloroplast)
   Genes: At1g03630 or At1g15710 or At2g05990 or At4g13010 or At1g23740 or At1g74470 or At4g27440 or At3g17810 or At5g54190 or At5g18660
   Note: Imported from aragem model, gpr from Uniprot

2. phytyl-diphosphate:NADP+ oxidoreductase, EC 1.3.1.-
   NADPH + Tetrahydrogeranylgeranyl diphosphate => NADP+ + 2 H+, proton + [PR010401] Phytyl_diphosphate  (chloroplast)
   Genes: At1g03630 or At1g15710 or At2g05990 or At4g13010 or At1g23740 or At1g74470 or At4g27440 or At3g17810 or At5g54190 or At5g18660
   Note: Imported from aragem model, gpr from Uniprot

3. dihydrogeranylgeranyl-diphosphate:NADP+ oxidoreductase, EC 1.3.1.-
   NADPH + 4 H+, proton + Geranylgeranyl_diphosphate => NADP+ + Dihydrogeranylgeranyl diphosphate  (chloroplast)
   Genes: At1g03630 or At1g15710 or At2g05990 or At4g13010 or At1g23740 or At1g74470 or At4g27440 or At3g17810 or At5g54190 or At5g18660
   Note: Imported from aragem model, gpr from Uniprot

Subsystem: MetaCyc:phytyl diphosphate biosynthesis